One subsystem of AGORA2 Escherichia coli KTE102, a genome-scale metabolic model of Escherichia coli KTE102, version 2.01: 13 reactions and 14 genes.

1. adenylsuccinate lyase, EC 4.3.2.2
   N6-(1,2-Dicarboxyethyl)-AMP ⇌ AMP + Fumarate  (cytosol)
   Genes: (WP_000423729.1 or A1WO_RS10370) or (A1WO_RS10370 or WP_000423729.1)

2. adenylosuccinate lyase, EC 4.3.2.2
   (S)-2-[5-Amino-1-(5-phospho-D-ribosyl)imidazole-4-carboxamido]succinate ⇌ 5-Amino-1-(5-Phospho-D-ribosyl)imidazole-4-carboxamide + Fumarate  (cytosol)
   Genes: (WP_000423729.1 or A1WO_RS10370) or (A1WO_RS10370 or WP_000423729.1)

3. Phosphoribosylaminoimidazolecarboxamide Formyltransferase, EC 2.1.2.3
   10-Formyltetrahydrofolate + 5-Amino-1-(5-Phospho-D-ribosyl)imidazole-4-carboxamide ⇌ 5-Formamido-1-(5-phospho-D-ribosyl)imidazole-4-carboxamide + 5,6,7,8-Tetrahydrofolate  (cytosol)
   Genes: 1182701.3.945_12.peg

4. IMP Cyclohydrolase, EC 2.1.2.3, 3.5.4.10
   H2O + IMP ⇌ 5-Formamido-1-(5-phospho-D-ribosyl)imidazole-4-carboxamide  (cytosol)
   Genes: 1182701.3.945_12.peg

5. Glutamine Phosphoribosyldiphosphate Amidotransferase, EC 2.4.2.14
   L-glutamine + H2O + 5-Phospho-alpha-D-ribose 1-diphosphate → L-glutamate + Diphosphate + 5-Phospho-beta-D-ribosylamine  (cytosol)
   Genes: 1182701.3.3867.peg

6. phosphoribosylglycinamide synthetase, EC 6.3.4.13
   ATP + Glycine + 5-Phospho-beta-D-ribosylamine → ADP + N1-(5-Phospho-D-ribosyl)glycinamide + H+ + phosphate  (cytosol)
   Genes: 1182701.3.944.peg

7. phosphoribosylglycinamide formyltransferase, irreversible, EC 2.1.2.2
   10-Formyltetrahydrofolate + N1-(5-Phospho-D-ribosyl)glycinamide → N2-Formyl-N1-(5-phospho-D-ribosyl)glycinamide + H+ + 5,6,7,8-Tetrahydrofolate  (cytosol)
   Genes: 1182701.3.3302_4.peg or 1182701.3.4033_3.peg

8. Phosphoribosylformylglycinamidine Synthase, EC 6.3.5.3
   ATP + N2-Formyl-N1-(5-phospho-D-ribosyl)glycinamide + L-glutamine + H2O → ADP + 2-(Formamido)-N1-(5-phospho-D-ribosyl)acetamidine + L-glutamate + H+ + phosphate  (cytosol)
   Genes: 1182701.3.4093_5_6.peg or 1182701.3.4093_5_6.peg

9. phosphoribosylaminoimidazole synthase, EC 6.3.3.1
   ATP + 2-(Formamido)-N1-(5-phospho-D-ribosyl)acetamidine → ADP + 5-amino-1-(5-phospho-D-ribosyl)imidazole + 2 H+ + phosphate  (cytosol)
   Genes: 1182701.3.4032_8.peg

10. Phosphoribosylaminoimidazole carboxylase, EC 4.1.1.21
   5-amino-1-(5-phospho-D-ribosyl)imidazole + ATP + Bicarbonate → 5-amino-1-(5-phospho-D-ribosyl)imidazole-4-carboxylate + ADP + H+ + phosphate  (cytosol)
   Genes: 1182701.3.1914_9.peg

11. phosphoribosylaminoimidazolesuccinocarboxamide synthase, EC 6.3.2.6
   5-amino-1-(5-phospho-D-ribosyl)imidazole-4-carboxylate + L-aspartate + ATP → (S)-2-[5-Amino-1-(5-phospho-D-ribosyl)imidazole-4-carboxamido]succinate + ADP + H+ + phosphate  (cytosol)
   Genes: 1182701.3.4007_10.peg

12. GAR transformylase-T, EC 2.1.2.-
   ATP + Formate + N1-(5-Phospho-D-ribosyl)glycinamide → ADP + N2-Formyl-N1-(5-phospho-D-ribosyl)glycinamide + H+ + phosphate  (cytosol)
   Genes: A1WO_RS07300 or WP_016244708.1

13. Insosine Kinase, EC 2.7.1.73
   ATP + Inosine → ADP + H+ + IMP  (cytosol)
   Genes: A1WO_RS13980

Subsystem: Purine synthesis